One subsystem of KBase model GCF_000210915.2, a genome-scale metabolic model of Halobacteriovorax marinus SJ: 6 reactions and 8 genes.
The model file names no subsystems; reactions are grouped by the subsystem or pathway that their identifiers have in BiGG, VMH, KEGG or MetaCyc, so a group may be only a fragment of its pathway.

1. dTTP:alpha-D-glucose-1-phosphate thymidylyltransferase, EC 2.7.7.24
   Glucose-1-phosphate + TTP <-> PPi + dTDPglucose  (cytosol)
   Genes: BMS_RS01630

2. dTDPglucose 4,6-hydro-lyase, EC 4.2.1.46
   dTDPglucose -> H2O + dTDP-4-oxo-6-deoxy-D-glucose  (cytosol)
   Genes: BMS_RS01625 and BMS_RS01845 and BMS_RS01795

3. dTDP-4-dehydro-6-deoxy-D-glucose 3,5-epimerase, EC 5.1.3.13
   dTDP-4-oxo-6-deoxy-D-glucose <-> dTDP-4-oxo-L-rhamnose  (cytosol)
   Genes: BMS_RS01805

4. dTDP-6-deoxy-L-mannose:NADP+ 4-oxidoreductase, EC 1.1.1.133
   NADP + dTDP-rhamnose <-> NADPH + H+ + dTDP-4-oxo-L-rhamnose  (cytosol)
   Genes: BMS_RS00835

5. 1D-myo-Inositol 3-phosphate phosphohydrolase, EC 3.1.3.25
   H2O + Inositol 3-phosphate -> Phosphate + L-Inositol  (cytosol)
   Genes: BMS_RS02980

6. myo-Inositol:NAD+ 2-oxidoreductase, EC 1.1.1.18
   NAD + L-Inositol <-> NADH + H+ + 2-Inosose  (cytosol)
   Genes: BMS_RS01945

Genes: BMS_RS01805, BMS_RS01625, BMS_RS01845, BMS_RS01795, BMS_RS01945, BMS_RS01630, BMS_RS02980, BMS_RS00835

Subsystem: Streptomycin biosynthesis